Porphyrin and chlorophyll metabolism in Gardnerella vaginalis
Subsystem of 2702.327 (emmamglass/bacterialvaginosis_interactions), a genome-scale metabolic model of Gardnerella vaginalis. It holds 10 reactions and 10 genes.
The model file names no subsystems; reactions are grouped by the subsystem or pathway that their identifiers have in BiGG, VMH, KEGG or MetaCyc, so a group may be only a fragment of its pathway.
Gene identifiers with a prefix, such as bpsa:BBU_1201, appear to be sequence matches in KEGG and can belong to other species.

- Nicotinate ribonucleotide + Dimethylbenzimidazole <=> Niacin + alpha-Ribazole 5'-phosphate + H+ in the cytosol. CobT (EC 2.4.2.21), encoded by bpsa:BBU_1201.
- S-Adenosyl-L-methionine + Cobalt-precorrin 5B <=> Cobalt-precorrin 6 + S-Adenosyl-homocysteine + H+ in the cytosol. S-Adenosyl-L-Methionine:Cobalt-Precorrin-5B (C1)-Methyltransferase (EC 2.1.1.195), encoded by pth:PTH_0951 or fpra:CG447_11805.
- Co2+ + Sirohydrochlorin <=> Cobalt-precorrin 2 + 2 H+ in the cytosol. Anaerobic Cobalt Chelatase (EC 4.99.1.3), encoded by kal:KALB_1452.
- Adenosyl cobyrinate diamide + 4 H2O + 4 ATP + 4 L-Glutamine <=> Adenosylcobyric acid + 4 ADP + 4 Phosphate + 4 L-Glutamate + 4 H+ in the cytosol. adenosylcobyric acid synthase (glutamine-hydrolysing) (EC 6.3.5.10), encoded by fpra:CG447_11875.
- L-Glutamate1-semialdehyde <=> 5-Aminolevulinate in the cytosol. (S)-4-Amino-5-oxopentanoate 4,5-aminomutase (EC 5.4.3.8), encoded by ckp:ckrop_1905.
- CoproporphyrinogenIII + 2 S-Adenosyl-L-methionine <=> ProtoporphyrinogenIX + 2 5'-Deoxyadenosine + 2 CO2 + 2 L-Methionine in the cytosol. Coproporphyrinogen-Iii:S-Adenosyl-L-Methionine Oxidoreductase(Decarboxylating) (EC 1.3.98.3, 1.3.99.22), encoded by dfo:Dform_00671.
- 3 O2 + ProtoporphyrinogenIX <=> 3 H2O2 + Protoporphyrin in the cytosol. Protoporphyrinogen Oxidase (EC 1.3.3.4), no gene assigned.
- Mg + Protoporphyrin + H2O + ATP <=> Mg-protoporphyrin IX + ADP + Phosphate + 3 H+ in the cytosol. Magnesium-protoporphyrin IX chelatase (EC 6.6.1.1), encoded by ssan:NX02_18490 or mka:MK0192.
- Chlorophyllide + 2 H+ + Reducedferredoxin <=> 2-deacetyl-2-vinyl bacteriochlorophyllide a + Oxidizedferredoxin in the cytosol. 3-vinylbacteriochlorophyllide-a:ferredoxin oxidoreductase, encoded by paa:Paes_1535.
- 2-devinyl-2-hydroxyethylchlorophyllide a + 2 H+ + Reducedferredoxin <=> 3-Hydroxyethylbacteriochlorophyllide a + Oxidizedferredoxin in the cytosol. 3-hydroxyethylbacteriochlorophyllide-a:ferredoxin oxidoreductase, encoded by paa:Paes_1535.

Genes: bpsa:BBU_1201, pth:PTH_0951, fpra:CG447_11805, ssan:NX02_18490, mka:MK0192, kal:KALB_1452, fpra:CG447_11875, ckp:ckrop_1905, dfo:Dform_00671, paa:Paes_1535